Methane metabolism in Bacteroides fragilis YCH46
Subsystem of 295405.11 (emmamglass/PATHGENN), a genome-scale metabolic model of Bacteroides fragilis YCH46. It holds 7 reactions and 10 genes.
The model file names no subsystems; reactions are grouped by the subsystem or pathway that their identifiers have in BiGG, VMH, KEGG or MetaCyc, so a group may be only a fragment of its pathway.
Identifiers like pgi:PG_0425 are KEGG genes, often of other species, which seem to stand in for this genome's matching genes.

- S-Formylglutathione + H2O <-> GSH + Formate + H+ in the cytosol. S-FORMYLGLUTATHIONE-HYDROLASE-RXN (EC 3.1.2.12), encoded by pgi:PG_0425.
- NADP + Formate -> NADPH + CO2 in the cytosol. Formate dehydrogenase (NADP+) (EC 1.17.1.10, 1.2.1.43), encoded by dml:Dmul_27610.
- H4MPT + L-Serine <-> 5,10-Methylenetetrahydromethanopterin + H2O + Glycine in the cytosol. 5,10-methylenetetrahydromethanopterin:glycine hydroxymethyltransferase (EC 2.1.2.-, 2.1.2.1), encoded by bfr:BF2204 or aji:C0Z10_10315.
- Glycerone-phosphate + Glyceraldehyde3-phosphate <-> D-fructose-1,6-bisphosphate in the cytosol. Fructose-Bisphosphate Aldolase, Putative (EC 4.1.2.13), encoded by bfr:BF3251 or bfr:BF3299.
- D-fructose-1,6-bisphosphate + H2O <-> Phosphate + D-fructose-6-phosphate in the cytosol. Fructose-1,6-Bisphosphatase, Putative / D-Fructose-1,6-Bisphosphate 1-Phosphohydrolase, Putative / Fbpase, Putative (EC 3.1.3.11), encoded by bfr:BF1819.
- ATP + D-fructose-6-phosphate <-> ADP + H+ + D-fructose-1,6-bisphosphate in the cytosol. Phosphofructokinase (EC 2.7.1.11), encoded by bfs:BF9343_3444 or bfr:BF0217.
- Coenzyme F420 + H+ + H2 <-> Reduced coenzyme F420 in the cytosol. Hydrogen:Coenzyme F420 Oxidoreductase (EC 1.12.98.1), encoded by ffo:FFONT_0644.